Pathway: Metabolic pathways - Fusarium falciforme (part 7 of 11)
KEGG pathway ffc01100
Organism: Fusarium falciforme (Eukaryotes > Fungi > Ascomycetes > Sordariomycetes)
Derived from the reference map by orthology, which does not show that the pathway is active here.

[Further reactions]
* CoA <=> Acyl-carrier protein. CoA + Apo-[acyl-carrier protein] <=> Adenosine 3',5'-bisphosphate + Acyl-carrier protein (R01625, EC 2.7.8.7, 2.7.8.-). Catalysed by holo-[acyl-carrier protein] synthase: NCS54_00277600; 4'-phosphopantetheinyl transferase: NCS54_00395500.
* Hexadecanoyl-[acp] <=> Palmitoyl-CoA. Hexadecanoyl-[acp] + CoA <=> Palmitoyl-CoA + Acyl-carrier protein (R10700, EC 2.3.1.86). Catalysed by fatty acid synthase subunit beta, fungi type: NCS54_01273000, NCS54_01495800.
* Malonyl-CoA <=> Very-long-chain 3-oxoacyl-CoA. Very-long-chain acyl-CoA + Malonyl-CoA <=> Very-long-chain 3-oxoacyl-CoA + CO2 + CoA (R10825, EC 2.3.1.199). Catalysed by fatty acid elongase 3: NCS54_01144800.
* Acetoacetyl-CoA <=> Acetoacetate. ATP + Acetoacetate + CoA <=> AMP + Diphosphate + Acetoacetyl-CoA (R01357, EC 6.2.1.16). Catalysed by acetoacetyl-CoA synthetase: NCS54_00830500, NCS54_00880300, NCS54_01153600.
* Acetoacetyl-CoA <=> (S)-3-Hydroxybutanoyl-CoA. (S)-3-Hydroxybutanoyl-CoA + NADP+ <=> Acetoacetyl-CoA + NADPH + H+ (R01976, EC 1.1.1.157). Catalysed by 3-hydroxybutyryl-CoA dehydrogenase: NCS54_01146000.
* Episterol <=> 5,7,24(28)-Ergostatrienol. Episterol + 2 Ferrocytochrome b5 + Oxygen + 2 H+ <=> 5,7,24(28)-Ergostatrienol + 2 Ferricytochrome b5 + 2 H2O (R07505). Catalysed by Delta7-sterol 5-desaturase: NCS54_00846400, NCS54_01011800.
* 24-Methylenecholesterol <=> 24-epi-Campesterol. 24-Methylenecholesterol + NADPH + H+ <=> 24-epi-Campesterol + NADP+ (R11096, EC 1.3.1.-). Catalysed by Delta24-sterol reductase: NCS54_01179200.
* Carnosine <=> beta-Alanyl-N(pi)-methyl-L-histidine. S-Adenosyl-L-methionine + Carnosine <=> S-Adenosyl-L-homocysteine + beta-Alanyl-N(pi)-methyl-L-histidine (R02144, EC 2.1.1.22). Catalysed by carnosine N-methyltransferase: NCS54_01258300.
* 3-Oxopropanoate <=> beta-Alanine. beta-Alanine + 2-Oxoglutarate <=> 3-Oxopropanoate + L-Glutamate (R00908, EC 2.6.1.19). Catalysed by 4-aminobutyrate aminotransferase / (S)-3-amino-2-methylpropionate transaminase: NCS54_00578700, NCS54_00933400, NCS54_01035500.
* Methylmalonate <=> (R)-Methylmalonyl-CoA. Methylmalonate + CoA + ATP <=> (R)-Methylmalonyl-CoA + AMP + Diphosphate (R03383, EC 6.2.1.-). Catalysed by malonyl-CoA/methylmalonyl-CoA synthetase: NCS54_00163000.
* Propanoyl-CoA <=> 2-Methylacetoacetyl-CoA. Propanoyl-CoA + Acetyl-CoA <=> CoA + 2-Methylacetoacetyl-CoA (R00927, EC 2.3.1.16). Catalysed by acetyl-CoA acyltransferase 1: NCS54_00295200, NCS54_00362600, NCS54_00748100, NCS54_00798400, NCS54_01231400.
* Propanoyl-CoA <=> Enzyme N6-(S-propyldihydrolipoyl)lysine. Propanoyl-CoA + Enzyme N6-(dihydrolipoyl)lysine <=> CoA + Enzyme N6-(S-propyldihydrolipoyl)lysine (R10998, EC 2.3.1.168). Catalysed by 2-oxoisovalerate dehydrogenase E2 component (dihydrolipoyl transacylase): NCS54_00083400, NCS54_00989400.
* L-Glutamate <=> L-Glutamine. L-Glutamine + H2O <=> L-Glutamate + Ammonia (R00256, EC 6.3.5.5). Catalysed by carbamoyl-phosphate synthase large subunit: NCS54_00063900; carbamoyl-phosphate synthase small subunit: NCS54_00271200; carbamoyl-phosphate synthase / aspartate carbamoyltransferase: NCS54_00281200.
* 2-Oxoglutaramate <=> 2-Oxoglutarate. 2-Oxoglutaramate + H2O <=> 2-Oxoglutarate + Ammonia (R00269, EC 3.5.1.3). Catalysed by omega-amidase: NCS54_00206100, NCS54_00682900.
* 2-Oxoglutarate <=> L-Glutamate. 2 L-Glutamate + NAD+ <=> L-Glutamine + 2-Oxoglutarate + NADH + H+ (R00093, EC 1.4.1.14). Catalysed by glutamate synthase (NADH): NCS54_00040100.
* L-Glutamate <=> (S)-1-Pyrroline-5-carboxylate. (S)-1-Pyrroline-5-carboxylate + NAD+ + 2 H2O <=> L-Glutamate + NADH + H+ (R00707, EC 1.2.1.88). Catalysed by 1-pyrroline-5-carboxylate dehydrogenase: NCS54_00177400, NCS54_00758600, NCS54_00999400, NCS54_01232000, NCS54_01255400, NCS54_01344700, NCS54_01448300.
* 2-Oxoglutarate <=> L-Glutamate. L-Glutamate + NAD+ + H2O <=> 2-Oxoglutarate + Ammonia + NADH + H+ (R00243, EC 1.4.1.2). Catalysed by glutamate dehydrogenase: NCS54_00831900.
* Glycine + 2-Oxoglutarate <=> Glyoxylate + L-Glutamate. Glycine + H2O + Oxygen <=> Glyoxylate + Ammonia + Hydrogen peroxide (R00366, EC 1.4.3.3). Catalysed by D-amino-acid oxidase: NCS54_00007200, NCS54_00231500, NCS54_00341000, NCS54_00346500, NCS54_00456200, NCS54_00480500, NCS54_00498900, NCS54_00895600, NCS54_00983300, NCS54_00983400, NCS54_01172100.
* Glyoxylate <=> (4R)-4-Hydroxy-2-oxoglutarate. (4R)-4-Hydroxy-2-oxoglutarate <=> Pyruvate + Glyoxylate (R00471, EC 4.1.3.16). Catalysed by 4-hydroxy-2-oxoglutarate aldolase: NCS54_00134900, NCS54_00224900, NCS54_00296900, NCS54_00732200, NCS54_00892300, NCS54_01241800, NCS54_01344500, NCS54_01404400.
* (4R)-4-Hydroxy-2-oxoglutarate <=> L-erythro-4-Hydroxyglutamate. L-erythro-4-Hydroxyglutamate + 2-Oxoglutarate <=> (4R)-4-Hydroxy-2-oxoglutarate + L-Glutamate (R05052, EC 2.6.1.1). Catalysed by aspartate aminotransferase, cytoplasmic: NCS54_00257800, NCS54_01349000; aspartate aminotransferase, mitochondrial: NCS54_00669400.
* L-erythro-4-Hydroxyglutamate <=> L-1-Pyrroline-3-hydroxy-5-carboxylate. L-1-Pyrroline-3-hydroxy-5-carboxylate + NAD+ + 2 H2O <=> L-erythro-4-Hydroxyglutamate + NADH + H+ (R04444, EC 1.2.1.88). Catalysed by 1-pyrroline-5-carboxylate dehydrogenase: NCS54_00177400, NCS54_00758600, NCS54_00999400, NCS54_01232000, NCS54_01255400, NCS54_01344700, NCS54_01448300.
* L-erythro-4-Hydroxyglutamate <=> L-1-Pyrroline-3-hydroxy-5-carboxylate. L-1-Pyrroline-3-hydroxy-5-carboxylate + NADP+ + 2 H2O <=> L-erythro-4-Hydroxyglutamate + NADPH + H+ (R04445, EC 1.2.1.88). Catalysed by 1-pyrroline-5-carboxylate dehydrogenase: NCS54_00177400, NCS54_00758600, NCS54_00999400, NCS54_01232000, NCS54_01255400, NCS54_01344700, NCS54_01448300.
* L-erythro-4-Hydroxyglutamate <=> L-4-Hydroxyglutamate semialdehyde. L-erythro-4-Hydroxyglutamate + NADH + H+ <=> L-4-Hydroxyglutamate semialdehyde + NAD+ + H2O (R05051, EC 1.2.1.88). Catalysed by 1-pyrroline-5-carboxylate dehydrogenase: NCS54_00177400, NCS54_00758600, NCS54_00999400, NCS54_01232000, NCS54_01255400, NCS54_01344700, NCS54_01448300.
* L-Serine + Glyoxylate <=> Glycine + Hydroxypyruvate. L-Serine + Pyruvate <=> Hydroxypyruvate + L-Alanine (R00585, EC 2.6.1.51). Catalysed by alanine-glyoxylate transaminase / serine-glyoxylate transaminase / serine-pyruvate transaminase: NCS54_00650800.
* Pyridoxine <=> Pyridoxine phosphate. ATP + Pyridoxine <=> ADP + Pyridoxine phosphate (R01909, EC 2.7.1.35). Catalysed by pyridoxine kinase: NCS54_00079700.
* Glycine <=> L-Threonine. L-Threonine <=> Glycine + Acetaldehyde (R00751, EC 4.1.2.48). Catalysed by threonine aldolase: NCS54_00340900, NCS54_00766400, NCS54_01027600, NCS54_01208600, NCS54_01332900.
* alpha-Aminopropiononitrile <=> Alanine. alpha-Aminopropiononitrile + 2 H2O <=> Alanine + Ammonia (R03542, EC 3.5.5.1). Catalysed by nitrilase: NCS54_00003800, NCS54_00015800, NCS54_00451500, NCS54_00664300, NCS54_00723400, NCS54_00752200, NCS54_01304000.
* gamma-Amino-gamma-cyanobutanoate <=> Glutamate. gamma-Amino-gamma-cyanobutanoate + 2 H2O <=> Glutamate + Ammonia (R01887, EC 3.5.5.1). Catalysed by nitrilase: NCS54_00003800, NCS54_00015800, NCS54_00451500, NCS54_00664300, NCS54_00723400, NCS54_00752200, NCS54_01304000.
* Pyruvate <=> (S)-Lactate. (S)-Lactate + 2 Ferricytochrome c <=> Pyruvate + 2 Ferrocytochrome c + 2 H+ (R00196, EC 1.1.2.3). Catalysed by L-lactate dehydrogenase (cytochrome): NCS54_00354900, NCS54_00356000, NCS54_00890000, NCS54_00892200, NCS54_00892600, NCS54_00899100, NCS54_01012300, NCS54_01209000, NCS54_01272200, NCS54_01329300.
* (S)-Lactate <=> Acetate. (S)-Lactate + Oxygen <=> Acetate + CO2 + H2O (R00319, EC 1.13.12.4). Catalysed by lactate 2-monooxygenase: NCS54_00633500, NCS54_00948500.
* Acetate <=> Acetyl-CoA. Acetyl-CoA + H2O <=> CoA + Acetate (R00227, EC 3.1.2.1). Catalysed by acetyl-CoA hydrolase: NCS54_00360900.
* Acetate <=> Acetyl adenylate. ATP + Acetate <=> Diphosphate + Acetyl adenylate (R00316, EC 6.2.1.1). Catalysed by acetyl-CoA synthetase: NCS54_00008200, NCS54_00119800.
* Acetyl adenylate <=> Acetyl-CoA. Acetyl adenylate + CoA <=> AMP + Acetyl-CoA (R00236, EC 6.2.1.1). Catalysed by acetyl-CoA synthetase: NCS54_00008200, NCS54_00119800.
* Acetaldehyde <=> Acetate. Acetaldehyde + NAD+ + H2O <=> Acetate + NADH + H+ (R00710, EC 1.2.1.3). Catalysed by aldehyde dehydrogenase (NAD+): NCS54_00131300, NCS54_00167100, NCS54_00202000, NCS54_00354400, NCS54_00480100, NCS54_00718300, NCS54_00751900, NCS54_00765900, NCS54_00787000, NCS54_00805500, NCS54_00865300, NCS54_00960300, NCS54_01074100, NCS54_01205200, NCS54_01254500, NCS54_01509000.
* (R)-Lactate <=> Methylglyoxal. (R)-Lactate <=> Methylglyoxal + H2O (R09796, EC 4.2.1.130). Catalysed by D-lactate dehydratase: NCS54_00946000, NCS54_01472300.
* Pyruvate <=> (R)-Lactate. (R)-Lactate + 2 Ferricytochrome c <=> Pyruvate + 2 Ferrocytochrome c + 2 H+ (R00197, EC 1.1.2.4). Catalysed by D-lactate dehydrogenase (cytochrome): NCS54_00150100, NCS54_00409100, NCS54_00475300, NCS54_01109400, NCS54_01300300, NCS54_01339800.
* Acetyl phosphate <=> Acetate. Acetyl phosphate + H2O <=> Acetate + Orthophosphate (R00317, EC 3.6.1.7). Catalysed by acylphosphatase: NCS54_00106300.
* Pyruvate <=> Acetyl-CoA. Pyruvate + CoA + NAD+ <=> Acetyl-CoA + CO2 + NADH + H+ (R00209, EC 1.2.1.104). Catalysed by pyruvate dehydrogenase E1 component subunit beta: NCS54_00444900; dihydrolipoyl dehydrogenase: NCS54_00511500; pyruvate dehydrogenase E2 component (dihydrolipoyllysine-residue acetyltransferase): NCS54_00807300.
* Pyruvate <=> (S)-Lactate. (S)-Lactate + NAD+ <=> Pyruvate + NADH + H+ (R00703, EC 1.1.1.27). Catalysed by L-lactate dehydrogenase: NCS54_01310700, NCS54_01491100.
* Pyruvate <=> (R)-Lactate. (R)-Lactate + NAD+ <=> Pyruvate + NADH + H+ (R00704, EC 1.1.1.28). Catalysed by D-lactate dehydrogenase: NCS54_00227300.
* Pyruvate <=> L-Cysteine. L-Cysteine + H2O <=> Hydrogen sulfide + Pyruvate + Ammonia (R00782, EC 4.4.1.1). Catalysed by cystathionine gamma-lyase: NCS54_00067800.
* L-Cystine <=> Thiocysteine. L-Cystine + H2O <=> Pyruvate + Ammonia + Thiocysteine (R02408, EC 4.4.1.1). Catalysed by cystathionine gamma-lyase: NCS54_00067800.
* L-Cysteate <=> 3-Sulfopyruvate. L-Cysteate + 2-Oxoglutarate <=> 3-Sulfopyruvate + L-Glutamate (R02433, EC 2.6.1.1). Catalysed by aspartate aminotransferase, cytoplasmic: NCS54_00257800, NCS54_01349000; aspartate aminotransferase, mitochondrial: NCS54_00669400.
* Pyruvate <=> Mercaptopyruvate. Mercaptopyruvate + Thioredoxin <=> Hydrogen sulfide + Pyruvate + Thioredoxin disulfide (R03105, EC 2.8.1.2). Catalysed by thiosulfate/3-mercaptopyruvate sulfurtransferase: NCS54_00034800.
* 3-Sulfinylpyruvate <=> 3-Sulfino-L-alanine. 3-Sulfino-L-alanine + 2-Oxoglutarate <=> 3-Sulfinylpyruvate + L-Glutamate (R02619, EC 2.6.1.1). Catalysed by aspartate aminotransferase, cytoplasmic: NCS54_00257800, NCS54_01349000; aspartate aminotransferase, mitochondrial: NCS54_00669400.
* 3-Sulfino-L-alanine <=> L-Cysteine. L-Cysteine + Oxygen <=> 3-Sulfino-L-alanine (R00893, EC 1.13.11.20). Catalysed by cysteine dioxygenase: NCS54_00267500.
* L-Cysteine + [Enzyme]-cysteine <=> [Enzyme]-S-sulfanylcysteine. [Enzyme]-cysteine + L-Cysteine <=> [Enzyme]-S-sulfanylcysteine + L-Alanine (R07460, EC 2.8.1.7). Catalysed by cysteine desulfurase: NCS54_00685000.
* 3-Sulfino-L-alanine <=> Hypotaurine. 3-Sulfino-L-alanine <=> Hypotaurine + CO2 (R02466, EC 4.1.1.15). Catalysed by glutamate decarboxylase: NCS54_00026200, NCS54_00547000.
* Taurine <=> L-Cysteate. L-Cysteate <=> Taurine + CO2 (R01682, EC 4.1.1.15). Catalysed by glutamate decarboxylase: NCS54_00026200, NCS54_00547000.
* Hypotaurine <=> Taurine. Hypotaurine + NADPH + H+ + Oxygen <=> Taurine + NADP+ + H2O (R12959, EC 1.8.1.-). Catalysed by dimethylaniline monooxygenase (N-oxide forming) / hypotaurine monooxygenase: NCS54_00352800, NCS54_00486900, NCS54_00521600, NCS54_00769700, NCS54_01152400.
* Mercaptopyruvate <=> L-Cysteine. L-Cysteine + 2-Oxoglutarate <=> Mercaptopyruvate + Glutamate (R00896, EC 2.6.1.1). Catalysed by aspartate aminotransferase, cytoplasmic: NCS54_00257800, NCS54_01349000; aspartate aminotransferase, mitochondrial: NCS54_00669400.
* Phosphoenolpyruvate <=> Pyruvate. Nucleoside triphosphate + Pyruvate <=> NDP + Phosphoenolpyruvate (R02320, EC 2.7.1.40). Catalysed by pyruvate kinase: NCS54_01114900.
* Glyoxylate <=> Glycolate. Glycolate + NAD+ <=> Glyoxylate + NADH + H+ (R00717, EC 1.1.1.26). Catalysed by glyoxylate reductase: NCS54_00731600, NCS54_00884400, NCS54_01028500.
* 2-Oxoglutarate <=> Succinyl-CoA. 2-Oxoglutarate + CoA + NAD+ <=> Succinyl-CoA + CO2 + NADH + H+ (R08549, EC 1.2.1.105). Catalysed by 2-oxoglutarate dehydrogenase E1 component: NCS54_00644500, NCS54_01056900; dihydrolipoyl dehydrogenase: NCS54_00511500; 2-oxoglutarate dehydrogenase E2 component (dihydrolipoamide succinyltransferase): NCS54_00509000, NCS54_00644600.
* trans,trans-Farnesyl diphosphate <=> Squalene. 2 trans,trans-Farnesyl diphosphate + NADPH + H+ <=> Squalene + 2 Diphosphate + NADP+ (R06223, EC 2.5.1.21). Catalysed by farnesyl-diphosphate farnesyltransferase: NCS54_00165900.
* Lanosterol <=> 4,4-Dimethyl-5alpha-cholesta-8,14,24-trien-3beta-ol. Lanosterol + 6 Reduced ferredoxin + 6 H+ + 3 Oxygen <=> 4,4-Dimethyl-5alpha-cholesta-8,14,24-trien-3beta-ol + Formate + 6 Oxidized ferredoxin + 4 H2O (R12323, EC 1.14.15.36). Catalysed by sterol 14alpha-demethylase: NCS54_00085400, NCS54_00743700.
* Zymosterol <=> 5alpha-Cholesta-7,24-dien-3beta-ol (R04804, EC 5.3.3.5). Catalysed by cholestenol Delta-isomerase: NCS54_00645300, NCS54_01042600.
* Desmosterol <=> Cholesterol. Cholesterol + NADP+ <=> Desmosterol + H+ + NADPH (R01457, EC 1.3.1.72). Catalysed by Delta24-sterol reductase: NCS54_01179200.
* 7-Dehydrodesmosterol <=> 7-Dehydrocholesterol. 7-Dehydrodesmosterol + NADPH + H+ <=> 7-Dehydrocholesterol + NADP+ (R07507, EC 1.3.1.72). Catalysed by Delta24-sterol reductase: NCS54_01179200.
* Succinate semialdehyde <=> 2,4-Dihydroxyhept-2-enedioate. Succinate semialdehyde + Pyruvate <=> 2,4-Dihydroxyhept-2-enedioate (R01647, EC 4.1.2.52). Catalysed by 4-hydroxy-2-oxoheptanedioate aldolase: NCS54_00063500, NCS54_00755300, NCS54_00769900, NCS54_00990100, NCS54_01074400, NCS54_01187900, NCS54_01233700, NCS54_01237000.
* Lathosterol <=> 5alpha-Cholesta-7,24-dien-3beta-ol. Lathosterol + NADP+ <=> 5alpha-Cholesta-7,24-dien-3beta-ol + NADPH + H+ (R05703, EC 1.3.1.72). Catalysed by Delta24-sterol reductase: NCS54_01179200.
* 2-Methylpropanoyl-CoA <=> 2-Methylprop-2-enoyl-CoA. 2-Methylpropanoyl-CoA + Acceptor <=> 2-Methylprop-2-enoyl-CoA + Reduced acceptor (R02661, EC 1.3.8.5, 1.3.8.7). Catalysed by acyl-CoA dehydrogenase: NCS54_00644200, NCS54_01105400, NCS54_01161600; short-chain 2-methylacyl-CoA dehydrogenase: NCS54_00230800.
* 2-Methylprop-2-enoyl-CoA <=> (S)-3-Hydroxyisobutyryl-CoA. 2-Methylprop-2-enoyl-CoA + H2O <=> (S)-3-Hydroxyisobutyryl-CoA (R04224, EC 4.2.1.17). Catalysed by enoyl-CoA hydratase: NCS54_00583900, NCS54_00962800, NCS54_01433200.
* (S)-3-Hydroxyisobutyryl-CoA <=> (S)-3-Hydroxyisobutyrate. (S)-3-Hydroxyisobutyryl-CoA + H2O <=> CoA + (S)-3-Hydroxyisobutyrate (R05064, EC 3.1.2.4). Catalysed by 3-hydroxyisobutyryl-CoA hydrolase: NCS54_01150700.
* (S)-3-Hydroxyisobutyrate <=> (S)-Methylmalonate semialdehyde. (S)-3-Hydroxyisobutyrate + NAD+ <=> (S)-Methylmalonate semialdehyde + NADH + H+ (R05066, EC 1.1.1.31). Catalysed by 3-hydroxyisobutyrate dehydrogenase: NCS54_00924200, NCS54_01409400; 3-hydroxyisobutyrate/3-hydroxypropionate dehydrogenase: NCS54_00232100, NCS54_00749000, NCS54_00924800, NCS54_01286600, NCS54_01287100, NCS54_01294200, NCS54_01299400, NCS54_01435700.
* (S)-Methylmalonate semialdehyde <=> Propanoyl-CoA. (S)-Methylmalonate semialdehyde + CoA + NAD+ <=> Propanoyl-CoA + CO2 + NADH + H+ (R00935, EC 1.2.1.27). Catalysed by malonate-semialdehyde dehydrogenase (acetylating) / methylmalonate-semialdehyde dehydrogenase: NCS54_00101900, NCS54_00752900, NCS54_01291600.
* (S)-Methylmalonate semialdehyde <=> Methylmalonate. (S)-Methylmalonate semialdehyde + NAD+ + H2O <=> Methylmalonate + NADH + H+ (R03869, EC 1.2.1.3). Catalysed by aldehyde dehydrogenase (NAD+): NCS54_00131300, NCS54_00167100, NCS54_00202000, NCS54_00354400, NCS54_00480100, NCS54_00718300, NCS54_00751900, NCS54_00765900, NCS54_00787000, NCS54_00805500, NCS54_00865300, NCS54_00960300, NCS54_01074100, NCS54_01205200, NCS54_01254500, NCS54_01509000.
* (S)-Methylmalonate semialdehyde <=> L-3-Aminoisobutanoate. L-3-Aminoisobutanoate + 2-Oxoglutarate <=> (S)-Methylmalonate semialdehyde + L-Glutamate (R04188, EC 2.6.1.22). Catalysed by 4-aminobutyrate aminotransferase / (S)-3-amino-2-methylpropionate transaminase: NCS54_00578700, NCS54_00933400, NCS54_01035500.
* 2-Methylpropanoyl-CoA <=> [Dihydrolipoyllysine-residue (2-methylpropanoyl)transferase] S-(2-methylpropanoyl)dihydrolipoyllysine. 2-Methylpropanoyl-CoA + Enzyme N6-(dihydrolipoyl)lysine <=> CoA + [Dihydrolipoyllysine-residue (2-methylpropanoyl)transferase] S-(2-methylpropanoyl)dihydrolipoyllysine (R02662, EC 2.3.1.168). Catalysed by 2-oxoisovalerate dehydrogenase E2 component (dihydrolipoyl transacylase): NCS54_00083400, NCS54_00989400.
* (9Z,12Z,15Z)-Octadecatrienoic acid <=> Phosphatidylcholine. Phosphatidylcholine + H2O <=> 1-Acyl-sn-glycero-3-phosphocholine + (9Z,12Z,15Z)-Octadecatrienoic acid (R07859, EC 3.1.1.4). Catalysed by TAG lipase / steryl ester hydrolase / phospholipase A2 / LPA acyltransferase: NCS54_01110600; cytosolic phospholipase A2: NCS54_01270700, NCS54_01445900.
* Phosphatidylcholine <=> Phosphatidate. Phosphatidylcholine + H2O <=> Phosphatidate + Choline (R01310, EC 3.1.4.4). Catalysed by phospholipase D1/2: NCS54_01271600.
* Phenylpyruvate <=> 2-Hydroxyphenylacetate. Phenylpyruvate + Oxygen <=> 2-Hydroxyphenylacetate + CO2 (R01372, EC 1.13.11.27). Catalysed by 4-hydroxyphenylpyruvate dioxygenase: NCS54_00535700.
* 2-Phenylacetamide <=> Phenylacetic acid. 2-Phenylacetamide + H2O <=> Phenylacetic acid + Ammonia (R02540, EC 3.5.1.4). Catalysed by amidase: NCS54_00172500, NCS54_00193200, NCS54_00201200, NCS54_00224200, NCS54_00330000, NCS54_00347800, NCS54_00446800, NCS54_00758900, NCS54_00762300, NCS54_00778000, NCS54_00876700, NCS54_00901700, NCS54_00960100, NCS54_01008700, NCS54_01091300, NCS54_01271400, NCS54_01321400, NCS54_01489100, NCS54_01496600.
* 2,5-Dihydroxybenzoate <=> Maleylpyruvate. 2,5-Dihydroxybenzoate + Oxygen <=> Maleylpyruvate (R02656, EC 1.13.11.4). Catalysed by gentisate 1,2-dioxygenase: NCS54_00904000, NCS54_01367300.
* 3-Fumarylpyruvate <=> Fumarate + Pyruvate. 3-Fumarylpyruvate + H2O <=> Fumarate + Pyruvate (R01085, EC 3.7.1.5). Catalysed by acylpyruvate hydrolase: NCS54_00549100.
* Phenylacetic acid <=> 2-Hydroxyphenylacetate. Phenylacetic acid + [Reduced NADPH---hemoprotein reductase] + Oxygen <=> 2-Hydroxyphenylacetate + [Oxidized NADPH---hemoprotein reductase] + H2O (R05487, EC 1.14.14.54). Catalysed by phenylacetate 2-hydroxylase: NCS54_00875600, NCS54_01417700.
* L-Phenylalanine <=> 2-Phenylacetamide. L-Phenylalanine + Oxygen <=> 2-Phenylacetamide + CO2 (R00698, EC 1.11.1.21). Catalysed by catalase-peroxidase: NCS54_01358500, NCS54_01388100.
* L-Phenylalanine <=> Phenethylamine. L-Phenylalanine <=> Phenethylamine + CO2 (R00699, EC 4.1.1.28). Catalysed by aromatic-L-amino-acid/L-tryptophan decarboxylase: NCS54_01275900, NCS54_01379200.
* L-Tyrosine + 3,4-Dihydroxy-L-phenylalanine <=> Dopaquinone. 3,4-Dihydroxy-L-phenylalanine + L-Tyrosine + Oxygen <=> Dopaquinone + 3,4-Dihydroxy-L-phenylalanine + H2O (R02078, EC 1.14.18.1). Catalysed by tyrosinase: NCS54_00192800, NCS54_00297000, NCS54_00358600, NCS54_00637300, NCS54_01027200, NCS54_01252300, NCS54_01412000, NCS54_01437900.
* Mandelonitrile <=> Prunasin. Prunasin + H2O <=> Mandelonitrile + D-Glucose (R02558, EC 3.2.1.21). Catalysed by beta-glucosidase: NCS54_00356200, NCS54_00585600, NCS54_00911100, NCS54_01224100, NCS54_01452100; beta-glucosidase: NCS54_00155800, NCS54_00179400, NCS54_00344500, NCS54_00357100, NCS54_00372000, NCS54_00389400, NCS54_00449600, NCS54_00465900, NCS54_00467000, NCS54_00477400, NCS54_00606700, NCS54_00624600, NCS54_00752300, NCS54_00754000, NCS54_00756200, NCS54_00854800, NCS54_00867600, NCS54_00868900, NCS54_00882600, NCS54_00907100, NCS54_00909000, NCS54_00910900, NCS54_01063000, NCS54_01171700, NCS54_01194800, NCS54_01197100, NCS54_01216200, NCS54_01230300, NCS54_01308700, NCS54_01326400, NCS54_01332100, NCS54_01349700, NCS54_01354000, NCS54_01361500, NCS54_01367700, NCS54_01414000, NCS54_01458900.
* Prunasin <=> Amygdalin. Prunasin + D-Glucose <=> Amygdalin + H2O (R02985, EC 3.2.1.21). Catalysed by beta-glucosidase: NCS54_00356200, NCS54_00585600, NCS54_00911100, NCS54_01224100, NCS54_01452100; beta-glucosidase: NCS54_00155800, NCS54_00179400, NCS54_00344500, NCS54_00357100, NCS54_00372000, NCS54_00389400, NCS54_00449600, NCS54_00465900, NCS54_00467000, NCS54_00477400, NCS54_00606700, NCS54_00624600, NCS54_00752300, NCS54_00754000, NCS54_00756200, NCS54_00854800, NCS54_00867600, NCS54_00868900, NCS54_00882600, NCS54_00907100, NCS54_00909000, NCS54_00910900, NCS54_01063000, NCS54_01171700, NCS54_01194800, NCS54_01197100, NCS54_01216200, NCS54_01230300, NCS54_01308700, NCS54_01326400, NCS54_01332100, NCS54_01349700, NCS54_01354000, NCS54_01361500, NCS54_01367700, NCS54_01414000, NCS54_01458900.
* Caffeate <=> Caffeoyl-CoA. ATP + Caffeate + CoA <=> AMP + Diphosphate + Caffeoyl-CoA (R01943, EC 6.2.1.12). Catalysed by 4-coumarate--CoA ligase: NCS54_00714900, NCS54_01311500.
* Quercetin <=> Isoquercitrin. Isoquercitrin + H2O <=> Quercetin + beta-D-Glucose (R13065, EC 3.2.1.21). Catalysed by beta-glucosidase: NCS54_00155800, NCS54_00179400, NCS54_00344500, NCS54_00357100, NCS54_00372000, NCS54_00389400, NCS54_00449600, NCS54_00465900, NCS54_00467000, NCS54_00477400, NCS54_00606700, NCS54_00624600, NCS54_00752300, NCS54_00754000, NCS54_00756200, NCS54_00854800, NCS54_00867600, NCS54_00868900, NCS54_00882600, NCS54_00907100, NCS54_00909000, NCS54_00910900, NCS54_01063000, NCS54_01171700, NCS54_01194800, NCS54_01197100, NCS54_01216200, NCS54_01230300, NCS54_01308700, NCS54_01326400, NCS54_01332100, NCS54_01349700, NCS54_01354000, NCS54_01361500, NCS54_01367700, NCS54_01414000, NCS54_01458900.
* Ferulate <=> Feruloyl-CoA. ATP + Ferulate + CoA <=> AMP + Diphosphate + Feruloyl-CoA (R02194, EC 6.2.1.12). Catalysed by 4-coumarate--CoA ligase: NCS54_00714900, NCS54_01311500.
* Sinapate <=> Sinapoyl-CoA. ATP + Sinapate + CoA <=> AMP + Diphosphate + Sinapoyl-CoA (R02221, EC 6.2.1.12). Catalysed by 4-coumarate--CoA ligase: NCS54_00714900, NCS54_01311500.
* 5-Hydroxyferulic acid <=> 5-Hydroxyferuloyl-CoA. 5-Hydroxyferulic acid + CoA + ATP <=> 5-Hydroxyferuloyl-CoA + AMP + Diphosphate (R06583, EC 6.2.1.12). Catalysed by 4-coumarate--CoA ligase: NCS54_00714900, NCS54_01311500.
* 4-Coumaryl alcohol <=> p-Hydroxyphenyl lignin (R04007, EC 1.11.1.21). Catalysed by catalase-peroxidase: NCS54_01358500, NCS54_01388100.
* Coniferyl alcohol <=> Guaiacyl lignin (R02596, EC 1.11.1.21). Catalysed by catalase-peroxidase: NCS54_01358500, NCS54_01388100.
* Sinapyl alcohol <=> Syringyl lignin (R03919, EC 1.11.1.21). Catalysed by catalase-peroxidase: NCS54_01358500, NCS54_01388100.
* D-Ribulose 5-phosphate <=> D-Ribulose. ATP + D-Ribulose <=> ADP + D-Ribulose 5-phosphate (R01526, EC 2.7.1.47). Catalysed by D-ribulokinase: NCS54_00040400.
* GMP <=> GDP. GDP + H2O <=> GMP + Orthophosphate (R00328, EC 3.6.1.5). Catalysed by Golgi apyrase: NCS54_00795000.
* GDP <=> GTP. GTP + H2O <=> GDP + Orthophosphate (R00335, EC 3.6.1.5). Catalysed by Golgi apyrase: NCS54_00795000.
* Guanosine 3'-diphosphate 5'-triphosphate <=> Guanosine 3',5'-bis(diphosphate). Guanosine 3'-diphosphate 5'-triphosphate + H2O <=> Guanosine 3',5'-bis(diphosphate) + Orthophosphate (R03409, EC 3.6.1.11). Catalysed by exopolyphosphatase: NCS54_01018700.
* GDP <=> GTP. GTP + Pyruvate <=> GDP + Phosphoenolpyruvate (R00430, EC 2.7.1.40). Catalysed by pyruvate kinase: NCS54_01114900.
* GTP <=> 3',5'-Cyclic GMP. GTP <=> 3',5'-Cyclic GMP + Diphosphate (R00434, EC 4.6.1.1). Catalysed by adenylate cyclase: NCS54_00061900.
* Xanthosine 5'-phosphate <=> Xanthosine. Xanthosine 5'-phosphate + H2O <=> Xanthosine + Orthophosphate (R02719, EC 3.1.3.5). Catalysed by 5'/3'-nucleotidase: NCS54_00878300.
* 1,7-Dimethylxanthine <=> 1,7-Dimethyluric acid. 1,7-Dimethylxanthine + Oxygen + H2O <=> 1,7-Dimethyluric acid + Hydrogen peroxide (R07977, EC 1.17.3.2). Catalysed by xanthine dehydrogenase/oxidase: NCS54_00027200, NCS54_00624000.
* dGTP <=> dGMP. dGTP + H2O <=> dGMP + Diphosphate (R01855, EC 3.6.1.-). Catalysed by XTP/dITP diphosphohydrolase: NCS54_01120500.
* Deoxyguanosine <=> dGMP. dGMP + H2O <=> Deoxyguanosine + Orthophosphate (R01968, EC 3.1.3.5, 3.1.3.89). Catalysed by 5'/3'-nucleotidase: NCS54_00878300; 5'-deoxynucleotidase: NCS54_00405800.
* Dihydrofolate <=> Folate. Dihydrofolate + NAD+ <=> Folate + NADH + H+ (R02235, EC 1.5.1.3). Catalysed by dihydrofolate reductase: NCS54_00590600.
* Folate <=> Tetrahydrofolate. Tetrahydrofolate + 2 NAD+ <=> Folate + 2 NADH + 2 H+ (R00937, EC 1.5.1.3). Catalysed by dihydrofolate reductase: NCS54_00590600.
* Tetrahydrofolate <=> 10-Formyltetrahydrofolate. 10-Formyltetrahydrofolate + H2O <=> Formate + Tetrahydrofolate (R00944, EC 3.5.1.10). Catalysed by formyltetrahydrofolate deformylase: NCS54_00999800.
* 5,10-Methylenetetrahydrofolate <=> 5-Methyltetrahydrofolate. 5-Methyltetrahydrofolate + NADP+ <=> 5,10-Methylenetetrahydrofolate + NADPH + H+ (R01224, EC 1.5.1.53). Catalysed by methylenetetrahydrofolate reductase (NADPH): NCS54_00273400, NCS54_01131900.
* Folinic acid <=> 5,10-Methenyltetrahydrofolate. ATP + Folinic acid + H+ <=> ADP + Orthophosphate + 5,10-Methenyltetrahydrofolate (R02301, EC 6.3.3.2). Catalysed by 5-formyltetrahydrofolate cyclo-ligase: NCS54_00263100.
* Tetrahydrofolate <=> 10-Formyltetrahydrofolate. L-Methionyl-tRNA + 10-Formyltetrahydrofolate <=> Tetrahydrofolate + N-Formylmethionyl-tRNA (R03940, EC 2.1.2.9). Catalysed by methionyl-tRNA formyltransferase: NCS54_00705600.
* Tetrahydrofolate <=> 5,10-Methenyltetrahydrofolate. 5'-Phosphoribosylglycinamide + 5,10-Methenyltetrahydrofolate + H2O <=> 5'-Phosphoribosyl-N-formylglycinamide + Tetrahydrofolate (R04326, EC 2.1.2.2). Catalysed by phosphoribosylglycinamide formyltransferase: NCS54_00047700.
* Folate <=> Tetrahydrofolate. Tetrahydrofolate + 2 NADP+ <=> Folate + 2 NADPH + 2 H+ (R00940, EC 1.5.1.3). Catalysed by dihydrofolate reductase: NCS54_00590600.
* Dihydrofolate <=> Folate. Dihydrofolate + NADP+ <=> Folate + NADPH + H+ (R02236, EC 1.5.1.3). Catalysed by dihydrofolate reductase: NCS54_00590600.
* Thiosulfate <=> Sulfite. Thiosulfate + Cyanide ion <=> Sulfite + Thiocyanate (R01931, EC 2.8.1.1). Catalysed by thiosulfate/3-mercaptopyruvate sulfurtransferase: NCS54_00034800.
* Sulfate <=> Adenylyl sulfate. ADP + Sulfate <=> Orthophosphate + Adenylyl sulfate (R00530, EC 2.7.7.5). Catalysed by sulfate adenylyltransferase (ADP) / ATP adenylyltransferase: NCS54_00606300.
* Adenylyl sulfate <=> P1,P4-Bis(5'-adenosyl)tetraphosphate. Adenylyl sulfate + ATP <=> Sulfate + P1,P4-Bis(5'-adenosyl)tetraphosphate (R01618, EC 2.7.7.53). Catalysed by sulfate adenylyltransferase (ADP) / ATP adenylyltransferase: NCS54_00606300.
* ADP <=> AMP. ADP + H2O <=> AMP + Orthophosphate (R00122, EC 3.6.1.5). Catalysed by Golgi apyrase: NCS54_00795000.
* AMP <=> Adenosine. ATP + Adenosine <=> ADP + AMP (R00185, EC 2.7.1.20). Catalysed by adenosine kinase: NCS54_00569800.
* AMP <=> Adenine. AMP + Diphosphate <=> Adenine + 5-Phospho-alpha-D-ribose 1-diphosphate (R00190, EC 2.4.2.7). Catalysed by adenine phosphoribosyltransferase: NCS54_00151900.
* P1,P4-Bis(5'-adenosyl)tetraphosphate <=> ADP. ADP + ATP <=> Orthophosphate + P1,P4-Bis(5'-adenosyl)tetraphosphate (R00126, EC 2.7.7.53). Catalysed by sulfate adenylyltransferase (ADP) / ATP adenylyltransferase: NCS54_00606300.
* ATP <=> 3',5'-Cyclic AMP. ATP <=> 3',5'-Cyclic AMP + Diphosphate (R00089, EC 4.6.1.1). Catalysed by adenylate cyclase: NCS54_00061900.
* dATP <=> dADP. dATP + Pyruvate <=> dADP + Phosphoenolpyruvate (R01138, EC 2.7.1.40). Catalysed by pyruvate kinase: NCS54_01114900.
* dADP <=> dAMP. ATP + dAMP <=> ADP + dADP (R01547, EC 2.7.4.3). Catalysed by adenylate kinase: NCS54_00670500; adenylate kinase: NCS54_01120600.
* dAMP <=> Deoxyadenosine. dAMP + H2O <=> Deoxyadenosine + Orthophosphate (R02088, EC 3.1.3.5, 3.1.3.89). Catalysed by 5'/3'-nucleotidase: NCS54_00878300; 5'-deoxynucleotidase: NCS54_00405800.
* Deoxyadenosine <=> Deoxyinosine. Deoxyadenosine + H2O <=> Deoxyinosine + Ammonia (R02556, EC 3.5.4.4). Catalysed by adenosine deaminase: NCS54_00465300; adenosine deaminase CECR1: NCS54_00310100, NCS54_00698700.
